One subsystem of output_orthofinder_from_LF82 (PaulineGHG/aucomana), a genome-scale metabolic model of an organism or community that the file does not name: 3 reactions and 9 genes.

1. Keto-acid formate acetyltransferase
   2-oxobutanoate + coenzyme A → propanoyl-CoA + formate  (cytosol)
   Genes: (UTI89_C3549) or (UTI89_C0974)

2. acetate kinase
   propanoate + ATP ⇌ propanoyl phosphate + ADP  (cytosol)
   Genes: (UTI89_C2579) or (UTI89_C3550)

3. L-serine dehydratase 2
   L-threonine → (2Z)-2-aminobut-2-enoate + H2O + H+  (cytosol)
   Genes: (UTI89_C4328) or (UTI89_C3168) or (UTI89_C3547) or (UTI89_C3552) or (UTI89_C2010)

Subsystem: L-threonine degradation I